One subsystem of HB (cumbof/muODE), a genome-scale metabolic model of an organism or community that the file does not name: 8 reactions and 9 genes.

reaction | equation | compartment | EC | gene rule | PMID
hydrogen-carbonate:L-glutamine amido-ligase (ADP-forming, carbamate-phosphorylating) | H2O + 2 ATP + L-Glutamine + H2CO3 → Phosphate + 2 H+ + 2 ADP + L-Glutamate + Carbamoylphosphate | cytosol | 6.3.5.5 | (DS996850_1_48 or DS996850_1_55) and (DS996850_1_49 or DS996850_1_56) | -
Carbamoyl-phosphate:L-aspartate carbamoyltransferase | Carbamoylphosphate + L-Aspartate ⇌ Phosphate + H+ + N-Carbamoyl-L-aspartate | cytosol | 2.1.3.2 | DS996850_1_58 | -
(S)-Dihydroorotate amidohydrolase | H2O + S-Dihydroorotate ⇌ H+ + N-Carbamoyl-L-aspartate | cytosol | 3.5.2.3 | DS996850_1_57 | -
(S)-dihydroorotate:NAD+ oxidoreductase | NAD + S-Dihydroorotate → H+ + NADH + Orotate | cytosol | 1.3.1.14 | DS996850_1_53 | -
Orotidine-5'-phosphate:diphosphate phospho-alpha-D-ribosyl-transferase | PRPP + Orotate → PPi + H+ + Orotidylic acid | cytosol | 2.4.2.10 | DS996843_1_212 | -
orotidine-5'-phosphate carboxy-lyase (UMP-forming) | H+ + Orotidylic acid → CO2 + UMP | cytosol | 4.1.1.23 | DS996850_1_52 | -
rxn07456 | 2 ATP + NH3 + H2CO3 → Phosphate + 2 H+ + 2 ADP + Carbamoylphosphate | cytosol | 6.3.5.5 | (DS996850_1_48 or DS996850_1_55) and (DS996850_1_49 or DS996850_1_56) | -
5-fluorouridine monophosphate:diphosphate phospho-alpha-D-ribosyl-transferase | PRPP + 5-FU → PPi + 5-Fluorouridine monophosphate | cytosol | 2.4.2.10 | DS996843_1_212 | -

Genes: DS996850_1_48, DS996850_1_55, DS996850_1_49, DS996850_1_56, DS996850_1_52, DS996850_1_58, DS996850_1_53, DS996843_1_212, DS996850_1_57

Subsystem: UMP biosynthesis III